Pyruvate metabolism in Salmonella enterica subsp enterica serovar Enteritidis str CVM 69 4941
Subsystem of AGORA2 Salmonella enterica subsp enterica serovar Enteritidis str CVM 69 4941, a genome-scale metabolic model of Salmonella enterica subsp enterica serovar Enteritidis str CVM 69 4941, version 2.01. It holds 24 reactions and 33 genes.

1. aldehyde dehydrogenase (aminoacetaldehyde, nad[c]), EC 1.2.1.3
   Aminoacetaldehyde + H2O + NAD+ ⇌ Glycine + 2 H+ + NADH  (cytosol)
   Genes: SEEE4941_RS41460

2. 2-Oxogluterate synthase, EC 1.2.4.2, 1.8.1.4, 2.3.1.61
   CO2 + NADH + Succinyl-CoA → 2-Oxoglutarate + CoA + NAD+  (cytosol)
   Genes: SEEE4941_RS43755 or SEEE4941_RS43750

3. alcohol dehydrogenase (glycerol), EC 1.1.1.1
   D-Glyceraldehyde + H+ + NADH ⇌ Glycerol + NAD+  (cytosol)
   Genes: SEEE4941_RS32765 or SEEE4941_RS37475 or SEEE4941_RS40335

4. Lactaldehyde Dehydrogenase, EC 1.2.1.22
   H2O + (S)-lactaldehyde + NAD+ → 2 H+ + L-lactate + NADH  (cytosol)
   Genes: SEEE4941_RS35850 or SEEE4941_RS42200

5. L-Lactate dehydrogenase, irreversible
   2 Ferricytochrome c + L-lactate → 2 Ferrocytochrome C + 2 H+ + Pyruvate  (cytosol)
   Genes: SEEE4941_RS35920

6. D-Lactate Dehydrogenase, EC 1.1.1.28
   D-lactate + NAD+ ⇌ H+ + NADH + Pyruvate  (cytosol)
   Genes: SEEE4941_RS34480 or SEEE4941_RS39740

7. pyruvate formate lyase, EC 2.3.1.54
   CoA + Pyruvate → Acetyl-CoA + Formate  (cytosol)
   Genes: (SEEE4941_RS43020 or SEEE4941_RS40910 or SEEE4941_RS43460 or SEEE4941_RS41840) or (SEEE4941_RS43030 or SEEE4941_RS43455 or SEEE4941_RS41835)

8. acetaldehyde dehydrogenase (acetylating), EC 1.2.1.10
   Acetaldehyde + CoA + NAD+ ⇌ Acetyl-CoA + H+ + NADH  (cytosol)
   Genes: SEEE4941_RS40335 or SEEE4941_RS27520

9. Acetyl-CoA:carbon-dioxide ligase (ADP-forming), EC 6.4.1.2
   Acetyl-CoA + Carboxybiotin-carboxyl-carrier protein → Holocarboxylase (biotin covalent bound to Lys residue of apoC) + Malonyl-CoA  (cytosol)
   Genes: SEEE4941_RS29690 and SEEE4941_RS27010

10. Pyruvate-flavodoxin oxidoreductase (EC 1.2.7.-), EC 1.2.7.1
   Acetyl-CoA + CO2 + Reduced ferredoxin ⇌ CoA + Oxidized ferredoxin + H+ + Pyruvate  (cytosol)
   Genes: SEEE4941_RS39755

11. pyruvate oxidase, EC 1.2.2.2
   H2O + Pyruvate + Ubiquinone-8 → Acetate + CO2 + Ubiquinol-8  (cytosol)
   Genes: SEEE4941_RS43190

12. acetate kinase, EC 2.7.2.1
   Acetate + ATP ⇌ Acetyl phosphate + ADP  (cytosol)
   Genes: SEEE4941_RS42855 or SEEE4941_RS40905

13. acylphosphatase (2), EC 3.6.1.7
   Acetyl phosphate + H2O → Acetate + H+ + phosphate  (cytosol)
   Genes: SEEE4941_RS39310

14. phosphotransacetylase, EC 2.3.1.8
   Acetyl-CoA + phosphate ⇌ Acetyl phosphate + CoA  (cytosol)
   Genes: SEEE4941_RS42860

15. pyruvate decarboxylase, EC 4.1.1.1
   H+ + Pyruvate → Acetaldehyde + CO2  (cytosol)
   Genes: SEEE4941_RS27230

16. L-Lactate dehydrogenase (ubiquinone), EC 1.1.2.3
   L-lactate + Ubiquinone-8 → Pyruvate + Ubiquinol-8  (cytosol)
   Genes: SEEE4941_RS35920

17. L-Lactate dehydrogenase (menaquinone), EC 1.1.2.3
   L-lactate + Menaquinone 8 → Menaquinol 8 + Pyruvate  (cytosol)
   Genes: SEEE4941_RS35920

18. Malic Enzyme (NADP), EC 1.1.1.40
   L-malate + NADP+ → CO2 + NADPH + Pyruvate  (cytosol)
   Genes: SEEE4941_RS27560

19. Methylglyoxal Synthase, EC 4.2.3.3
   Dihydroxyacetone phosphate → methylglyoxal + phosphate  (cytosol)
   Genes: SEEE4941_RS39275

20. Lactoylglutathione Lyase, EC 4.4.1.5
   Reduced glutathione + methylglyoxal → (R)-S-lactoylglutathionate(1-)  (cytosol)
   Genes: SEEE4941_RS37825

21. Hydroxyacylglutathione Hydrolase, EC 3.1.2.6
   H2O + (R)-S-lactoylglutathionate(1-) → Reduced glutathione + H+ + D-lactate  (cytosol)
   Genes: SEEE4941_RS30690

22. D-Lactate dehydrogenase irreversible, EC 1.1.2.4, 1.1.2.5
   2 Ferricytochrome c + D-lactate → 2 Ferrocytochrome C + 2 H+ + Pyruvate  (cytosol)
   Genes: SEEE4941_RS34480 or SEEE4941_RS39740

23. D-lactate dehydrogenase, EC 1.1.2.4
   D-lactate + Ubiquinone-8 → Pyruvate + Ubiquinol-8  (cytosol)
   Genes: SEEE4941_RS34480 or SEEE4941_RS39740

24. phosphoenolpyruvate carboxylase, reversible, EC 4.1.1.31
   H+ + Oxaloacetate + phosphate ⇌ CO2 + H2O + Phosphoenolpyruvate  (cytosol)
   Genes: SEEE4941_RS41815